# Fructose and mannose metabolism - Curtobacterium sp. MR_MD2014
KEGG pathway cum00051
Organism: Curtobacterium sp. MR_MD2014 (Prokaryotes > Bacteria > Actinomycetota > Curtobacterium)
Genes are placed on KEGG's reference pathway by orthology. The organism may not use every step.
Class: Metabolism > Carbohydrate metabolism

GDP-Man biosynthesis, Fru-6P => GDP-Man (module M01000, complete in this genome):
1) D-Fructose 6-phosphate <=> D-Mannose 6-phosphate. D-Mannose 6-phosphate <=> D-Fructose 6-phosphate (R00772, EC 5.3.1.8). Catalysed by mannose-6-phosphate isomerase: NI26_10245.
2) D-Mannose 6-phosphate <=> D-Mannose 1-phosphate (R01818, EC 5.4.2.8). Catalysed by phosphomannomutase: NI26_10470.
3) D-Mannose 1-phosphate => GDP-mannose. GTP + D-Mannose 1-phosphate <=> Diphosphate + GDP-mannose (R00885, EC 2.7.7.13). Catalysed by mannose-1-phosphate guanylyltransferase: NI26_10550.

Further reactions:
  D-Fructose => D-Fructose 6-phosphate. ATP + D-Fructose <=> ADP + D-Fructose 6-phosphate (R00760, EC 2.7.1.4). Catalysed by fructokinase: NI26_01095.
  D-Fructose 6-phosphate => D-Fructose 1,6-bisphosphate. ATP + D-Fructose 6-phosphate <=> ADP + D-Fructose 1,6-bisphosphate (R00756, EC 2.7.1.11). Catalysed by ATP-dependent phosphofructokinase / diphosphate-dependent phosphofructokinase: NI26_00535.
  D-Fructose 1,6-bisphosphate => D-Fructose 6-phosphate. D-Fructose 1,6-bisphosphate + H2O <=> D-Fructose 6-phosphate + Orthophosphate (R00762, EC 3.1.3.11). Catalysed by fructose-1,6-bisphosphatase II: glpX (NI26_03940).
  D-Fructose 6-phosphate <=> D-Fructose 1,6-bisphosphate. Diphosphate + D-Fructose 6-phosphate <=> Orthophosphate + D-Fructose 1,6-bisphosphate (R00764, EC 2.7.1.90). Catalysed by ATP-dependent phosphofructokinase / diphosphate-dependent phosphofructokinase: NI26_00535.
  D-Fructose 1,6-bisphosphate <=> D-Glyceraldehyde 3-phosphate. D-Fructose 1,6-bisphosphate <=> Glycerone phosphate + D-Glyceraldehyde 3-phosphate (R01068, EC 4.1.2.13). Catalysed by fructose-bisphosphate aldolase, class II: NI26_03935.
  D-Glyceraldehyde 3-phosphate <=> Glycerone phosphate (R01015, EC 5.3.1.1). Catalysed by triosephosphate isomerase (TIM): NI26_08520.
  D-Fructose 1-phosphate <=> Glycerone phosphate + D-Glyceraldehyde (R02568, EC 4.1.2.13). Catalysed by fructose-bisphosphate aldolase, class II: NI26_03935.
  D-Fructose 1-phosphate => D-Fructose 1,6-bisphosphate. ATP + D-Fructose 1-phosphate <=> ADP + D-Fructose 1,6-bisphosphate (R13203, EC 2.7.1.56). Catalysed by 1-phosphofructokinase: NI26_02375.
  D-Fructose => D-Fructose 1-phosphate. Protein N(pi)-phospho-L-histidine + D-Fructose <=> Protein histidine + D-Fructose 1-phosphate (R03232, EC 2.7.1.202). Catalysed by fructose PTS system EIIBC or EIIC component: NI26_02380.
  D-Sorbitol <=> D-Fructose. D-Sorbitol + NAD+ <=> D-Fructose + NADH + H+ (R00875, EC 1.1.1.14). Catalysed by L-iditol 2-dehydrogenase: NI26_03600.
  alpha-D-Glucose <=> D-Fructose (R00878, EC 5.3.1.5). Catalysed by xylose isomerase: NI26_03570.
  D-Sorbitol => alpha-D-Glucose. D-Sorbitol + Oxygen <=> alpha-D-Glucose + Hydrogen peroxide (R11620, EC 1.1.3.41). Catalysed by alditol oxidase: NI26_11435, NI26_12010.
  D-Allose 6-phosphate <=> D-Allulose 6-phosphate (R09030, EC 5.3.1.6). Catalysed by ribose 5-phosphate isomerase B: NI26_00155, NI26_04800, NI26_11820.
  D-Mannitol 1-phosphate <=> D-Fructose 6-phosphate. D-Mannitol 1-phosphate + NAD+ <=> D-Fructose 6-phosphate + NADH + H+ (R00758, EC 1.1.1.17). Catalysed by mannitol-1-phosphate 5-dehydrogenase: NI26_10025, NI26_10600.
  Mannitol <=> D-Fructose. Mannitol + NAD+ <=> D-Fructose + NADH + H+ (R00868, EC 1.1.1.67). Catalysed by mannitol 2-dehydrogenase: NI26_12185.
  D-Mannitol 1-phosphate <=> Mannitol. D-Mannitol 1-phosphate + H2O <=> Mannitol + Orthophosphate (R02167, EC 3.1.3.22). Catalysed by mannitol-1-/sugar-/sorbitol-6-phosphatase: NI26_15340.
  Mannitol => D-Mannitol 1-phosphate. Protein N(pi)-phospho-L-histidine + Mannitol <=> Protein histidine + D-Mannitol 1-phosphate (R02704, EC 2.7.1.197). Catalysed by mannitol PTS system EIIA component: NI26_10605; mannitol PTS system EIICBA or EIICB component: NI26_10610.

Modules complete in this genome:
  GDP-Man biosynthesis, Fru-6P => GDP-Man (M01000)
